Methionine and cysteine metabolism in Escherichia coli 10 0869
Subsystem of AGORA2 Escherichia coli 10 0869, a genome-scale metabolic model of Escherichia coli 10 0869, version 2.01. It holds 30 reactions and 43 genes.

reaction | equation | compartment | EC | gene rule | PMID
HSST: homoserine O-succinyltransferase | L-homoserine + Succinyl-CoA => CoA + O-Succinyl-L-homoserine | cytosol | 2.3.1.46 | 1005467.3.4796.peg | -
SHSL1r: O-succinylhomoserine lyase reversible | L-cysteine + O-Succinyl-L-homoserine <=> L-cystathionine + H+ + Succinate | cytosol | 4.2.99.9 | WP_001301705.1 or BC20_RS02765 | -
CYSTL: cystathionine b-lyase | L-cystathionine + H2O => L-homocysteine + Ammonium + Pyruvate | cytosol | 4.4.1.8 | 1005467.3.3692_18.peg | -
AHC: Adenosylhomocysteinase | S-Adenosyl-L-homocysteine + H2O <=> Adenosine + L-homocysteine | cytosol | 3.3.1.1 | WP_000891621.1 | -
CYSTS: Cystathionine Beta-Synthase | L-homocysteine + L-serine => L-cystathionine + H2O | cytosol | 4.2.1.22 | 1005467.3.3056_5.peg or 1005467.3.3063_7.peg | -
METS: Methionine Synthase | 5-Methyltetrahydrofolate + L-homocysteine => H+ + L-methionine + 5,6,7,8-Tetrahydrofolate | cytosol | 2.1.1.13 | 1005467.3.4802.peg | -
METAT: Methionine Adenosyltransferase | ATP + H2O + L-methionine => S-Adenosyl-L-methionine + phosphate + Diphosphate | cytosol | 2.5.1.6 | BC20_RS07725 or BC20_RS32105 | -
5MTHCYST: Methyltransferase | 5 Methyltetrahydropteroyltri L glutamate + S-Adenosyl-L-homocysteine + H+ <=> S-Adenosyl-L-methionine + Tetrahydropteroyltri L glutamate | cytosol | 2.1.1.- | WP_000153905.1 or BC20_RS03320 | -
AMETCMT: S-adenosyl-L-methionine:(S)-coclaurine-N-methyltransferase | S-Adenosyl-L-methionine + (S)-Coclaurine <=> S-Adenosyl-L-homocysteine + H+ + (S)-N-Methylcoclaurine | cytosol | - | WP_001286577.1 or BC20_RS15490 | -
AHCYSNS_r: S-adenosylhomocysteine nucleosidase reversible | S-Adenosyl-L-homocysteine + H2O <=> Adenine + S-Ribosyl-L-homocysteine | cytosol | 3.2.2.9 | BC20_RS23725 and BC20_RS23725 | -
RHCCE: S-ribosylhomocysteine cleavage enzyme | S-Ribosyl-L-homocysteine => 4,5-dihydroxy-2,3-pentanedione + L-homocysteine | cytosol | 4.4.1.21 | WP_001130215.1 or BC20_RS09020 | -
MTHPTGHM: 5 methyltetrahydropteroyltriglutamate homocysteine S methyltransferase | 5 Methyltetrahydropteroyltri L glutamate + L-homocysteine => L-methionine + Tetrahydropteroyltri L glutamate | cytosol | 2.1.1.14 | 1005467.3.4606_18.peg | -
METGL: methionine g lyase | H2O + L-methionine => 2-Oxobutanoate + Methanethiol + Ammonium | cytosol | 4.4.1.11 | BC20_RS13040 | -
SHSL4r: O-succinylhomoserine lyase (elimination), reversible | H2O + O-Succinyl-L-homoserine <=> 2-Oxobutanoate + H+ + Ammonium + Succinate | cytosol | 4.2.99.9 | BC20_RS02765 or WP_001301705.1 | -
METML: L-methionine methanethiol-lyase | L-methionine <=> 2-Aminobut-2-enoate + Methanethiol | cytosol | - | BC20_RS13040 | -
METSOXR1r: L-methionine-S-oxide reductase, reversible | L-Methionine Sulfoxide + Reduced thioredoxin <=> H2O + L-methionine + Oxidized thioredoxin | cytosol | 1.8.4.13, 1.8.4.14 | BC20_RS01330 | -
CYSS3r: cysteine synthase (Thiosulfate) | O-Acetyl-L-serine + Reduced thioredoxin + thiosulfate(2-) <=> Acetate + L-cysteine + H+ + Sulfite + Oxidized thioredoxin | cytosol | 2.5.1.47 | BC20_RS10230 | -
CYSDS: Cysteine Desulfhydrase | L-cysteine + H2O => Hydrogen sulfide + Ammonium + Pyruvate | cytosol | 4.4.1.1 | WP_001358704.1 or BC20_RS07430 | -
CYSS: cysteine synthase | O-Acetyl-L-serine + Hydrogen sulfide => Acetate + L-cysteine + H+ | cytosol | 2.5.1.47 | 1005467.3.3056_5.peg or 1005467.3.3063_7.peg | -
CYSTA: Cysteine Transaminase | 2-Oxoglutarate + L-cysteine <=> L-glutamate + 3-mercaptopyruvate | cytosol | 2.6.1.1, 2.6.1.3 | WP_000612039.1 | -
UNK3: 2-keto-4-methylthiobutyrate transamination | 2-keto-4-methylthiobutyrate + L-glutamate => 2-Oxoglutarate + L-methionine | cytosol | 2.6.1.5, 2.6.1.57 | BC20_RS21615 | -
HMR_6515: 3-Mercaptopyruvate:Cyanide Sulfurtransferase | 3-mercaptopyruvate + Sulfite => Pyruvate + thiosulfate(2-) | cytosol | 2.8.1.2 | WP_000951221.1 or BC20_RS20660 | -
SLBSL: 3-sulfolactate bisulfite-lyase | 3-Sulfolactate <=> H+ + Pyruvate + Sulfite | cytosol | - | WP_001237796.1 or BC20_RS14615 | -
MCLOR: 3-Mercaptolactate:NAD+ Oxidoreductase | 3-Mercaptolactate + NAD+ <=> H+ + 3-mercaptopyruvate + NADH | cytosol | 1.1.1.27 | BC20_RS04560 | -
MCPST: 3-Mercaptopyruvate Sulfurtransferase | hydrogen cyanide + 3-mercaptopyruvate => H+ + Pyruvate + thiocyanate | cytosol | 2.8.1.2 | WP_000951221.1 or BC20_RS20660 | -
METB1: O-Acetyl-L-homoserine succinate-lyase (adding cysteine) | O-Acetyl-L-homoserine + L-cysteine => Acetate + L-cystathionine + H+ | cytosol | 2.5.1.48 | 1005467.3.4731.peg | -
AMTH3A3CPT: S-adenosyl-L-methionine:S-adenosyl-L-methionine 3-amino-3-carboxypropyltransferase | 3 S-Adenosyl-L-methionine <=> 3 5-Methylthioadenosine + 4 H+ + Nicotianamine | cytosol | - | BC20_RS10230 | -
RE3009C | Phosphoadenosine phosphosulfate + Reduced thioredoxin => 2 H+ + adenosine 3,5-bismonophosphate(4-) + Sulfite + Oxidized thioredoxin | cytosol | - | (BC20_RS08655 and unknown gene) or (WP_000213028.1 or WP_000534648.1 or WP_000526515.1) | -
SERATi: Serine acetyltransferase (EC 2.3.1.30) | Acetyl-CoA + L-serine => O-Acetyl-L-serine + CoA | cytosol | 2.3.1.30 | 1005467.3.2416_1.peg or 1005467.3.326_4.peg or 1005467.3.4334_1.peg | -
r0060: L-Serine Ammonia-Lyase Ec:4.3.1.17 | L-serine => Ammonium + Pyruvate | cytosol | 4.3.1.17 | (WP_000622103.1 or WP_000624305.1) or ((BC20_RS08470 or BC20_RS13815 or BC20_RS06930) and (BC20_RS08470 or BC20_RS06930 or BC20_RS13815)) | -

Genes: WP_000153905.1, BC20_RS03320, WP_000891621.1, BC20_RS23725, WP_001286577.1, BC20_RS15490, BC20_RS10230, WP_001358704.1, BC20_RS07430, 1005467.3.3056_5.peg, 1005467.3.3063_7.peg, WP_000612039.1, 1005467.3.3692_18.peg, WP_000951221.1, BC20_RS20660, 1005467.3.4796.peg, BC20_RS04560, BC20_RS07725, BC20_RS32105, 1005467.3.4731.peg, BC20_RS13040, 1005467.3.4802.peg, BC20_RS01330, 1005467.3.4606_18.peg, BC20_RS08655, WP_000213028.1, WP_000534648.1, WP_000526515.1, WP_001130215.1, BC20_RS09020, 1005467.3.2416_1.peg, 1005467.3.326_4.peg, 1005467.3.4334_1.peg, WP_001301705.1, BC20_RS02765, WP_001237796.1, BC20_RS14615, BC20_RS21615, WP_000622103.1, WP_000624305.1, BC20_RS08470, BC20_RS13815, BC20_RS06930